One subsystem of SRR9275479.asm1 (Gibbons-Lab/2021_microbiome_course_data), a genome-scale metabolic model of an organism or community that the file does not name: 13 reactions and 13 genes.
The model file names no subsystems; reactions are grouped by the subsystem or pathway that their identifiers have in BiGG, VMH, KEGG or MetaCyc, so a group may be only a fragment of its pathway.

1. Beta-glucosidase, EC 3.2.1.21, 3.2.1.74
   Cellobiose + H2O <-> 2 D-Glucose  (cytosol)
   Genes: k141_21_4 or k141_21_7

2. Maltose 6  phosphate glucosidase, EC 3.2.1.122
   H2O + Maltose 6'-phosphate <-> D-Glucose 6-phosphate + D-Glucose  (cytosol)

3. Beta-glucoside kinase
   ATP + Cellobiose + H2O -> ADP + D-Glucose 6-phosphate + D-Glucose + H+  (cytosol)
   Genes: k141_28_192

4. FFSD_2
   H2O + Sucrose 6-phosphate -> Beta-D-fructose + D-Glucose 6-phosphate  (cytosol)
   Genes: k141_31_211

5. RXN-12960
   ATP + Maltose <-> ADP + H+ + Alpha-maltose 1-phosphate  (cytosol)
   Genes: k141_30_47

6. Maltosyltransferase  4 units specific
   2 Alpha-maltose 1-phosphate -> Glycogen 4 units linear glucan + 2 Phosphate  (cytosol)
   Genes: k141_19_78

7. 1 4 alpha glucan branching enzyme  glyg4n   bglyg4n
   Glycogen 4 units linear glucan -> Branching glycogen 4 units  (cytosol)
   Genes: k141_15_149

8. Glycogen phosphorylase  4 units
   Branching glycogen 4 units + 4 Phosphate -> 4 D-Glucose 1-phosphate  (cytosol)
   Genes: k141_35_39

9. Glycogen debranching enzyme  bglyg4n   glyg4n
   Branching glycogen 4 units -> Glycogen 4 units linear glucan  (cytosol)
   Genes: k141_15_133

10. Glycogen phosphorylase  4 units
   Glycogen 4 units linear glucan + 4 Phosphate -> 4 D-Glucose 1-phosphate  (cytosol)
   Genes: k141_35_39

11. Isoamylase
   Branching glycogen 4 units + H2O -> Maltotetraose  (cytosol)
   Genes: k141_15_133

12. Alpha glucosidase, EC 3.2.1.20
   H2O + Maltose -> 2 D-Glucose  (cytosol)
   Genes: k141_18_3 or k141_18_36 or k141_32_214

13. MNXR86162
   Maltose + Phosphate -> H2O + Maltose 6'-phosphate  (cytosol)
   Genes: k141_35_62

Subsystem: Starch and sucrose metabolism